AGORA2 Ruminococcaceae nov ERR2221397: Tryptophan metabolism
Organism: Ruminococcaceae nov ERR2221397
8 reactions and 7 genes.

1. anthranilate synthase (ANS), EC 4.1.3.27
   chorismate + L-glutamine => anthranilate + L-glutamate + proton + Pyruvate  (cytosol)
   Genes: ERR2221397.contigs.RAST.CDS.2294 and ERR2221397.contigs.RAST.CDS.2295

2. anthranilate phosphoribosyltransferase (ANPRT), EC 2.4.2.18
   anthranilate + 5-Phospho-alpha-D-ribose 1-diphosphate => Diphosphate + N-(5-Phospho-D-ribosyl)anthranilate  (cytosol)
   Genes: ERR2221397.contigs.RAST.CDS.2296

3. phosphoribosylanthranilate isomerase (PRAI), EC 5.3.1.24
   N-(5-Phospho-D-ribosyl)anthranilate <=> 1-(2-Carboxyphenylamino)-1-deoxy-D-ribulose 5-phosphate  (cytosol)
   Genes: ERR2221397.contigs.RAST.CDS.2298

4. indole-3-glycerol-phosphate synthase (IGPS), EC 4.1.1.48
   1-(2-Carboxyphenylamino)-1-deoxy-D-ribulose 5-phosphate + proton => C-(3-Indolyl)-glycerol 3-phosphate + Carbon dioxide + Water  (cytosol)
   Genes: ERR2221397.contigs.RAST.CDS.2297

5. tryptophan synthase (indoleglycerol phosphate) (TRPS1), EC 4.2.1.20
   C-(3-Indolyl)-glycerol 3-phosphate + L-serine => Glyceraldehyde 3-phosphate + Water + L-tryptophan  (cytosol)
   Genes: ERR2221397.contigs.RAST.CDS.2299 and ERR2221397.contigs.RAST.CDS.2300

6. (1S,2R)-1-C-(indol-3-yl)glycerol 3-phosphate (TRPS3r), EC 4.2.1.20
   C-(3-Indolyl)-glycerol 3-phosphate <=> Glyceraldehyde 3-phosphate + Indole  (cytosol)
   Genes: ERR2221397.contigs.RAST.CDS.2299 and ERR2221397.contigs.RAST.CDS.2300

7. tryptophan synthase (indole) (TRPS2), EC 4.2.1.122, 4.2.1.20
   Indole + L-serine => Water + L-tryptophan  (cytosol)
   Genes: ERR2221397.contigs.RAST.CDS.2299 and ERR2221397.contigs.RAST.CDS.2300

8. anthranilate synthase 2 (ANS2), EC 4.1.3.27
   chorismate + Ammonium => anthranilate + Water + proton + Pyruvate  (cytosol)
   Genes: ERR2221397.contigs.RAST.CDS.2294 and ERR2221397.contigs.RAST.CDS.2295

Genes: ERR2221397.contigs.RAST.CDS.2296, ERR2221397.contigs.RAST.CDS.2294, ERR2221397.contigs.RAST.CDS.2295, ERR2221397.contigs.RAST.CDS.2297, ERR2221397.contigs.RAST.CDS.2298, ERR2221397.contigs.RAST.CDS.2299, ERR2221397.contigs.RAST.CDS.2300